One subsystem of 459_or_mb1_mdr_rdr_dp_mb2_lib_bz_fix (JorgeAEP/JorgeEspejel_MasterThesis), a genome-scale metabolic model of an organism or community that the file does not name: 14 reactions and 27 genes.
The model file names no subsystems; reactions are grouped by the subsystem or pathway that their identifiers have in BiGG, VMH, KEGG or MetaCyc, so a group may be only a fragment of its pathway.

reaction | equation | compartment | EC | gene rule | PMID
(S)-alpha-hydroxyglutarate dehydrogenase | (S)-2-Hydroxyglutarate + Nicotinamide adenine dinucleotide ⇌ 2-Oxoglutarate + H+ + Nicotinamide adenine dinucleotide - reduced | cytosol | 1.1.1.272, 1.1.1.399 | - | -
D-serine dehydrogenase | Nicotinamide adenine dinucleotide phosphate + D-Serine ⇌ 2-Aminomalonate semialdehyde + H+ + Nicotinamide adenine dinucleotide phosphate - reduced | cytosol | - | FOINLA_04902 | -
L-serine dehydrogenase | Nicotinamide adenine dinucleotide phosphate + L-Serine ⇌ 2-Aminomalonate semialdehyde + H+ + Nicotinamide adenine dinucleotide phosphate - reduced | cytosol | 1.1.1.276 | FOINLA_04902 or FOINLA_05919 or FOINLA_06000 | -
Homoserine dehydrogenase  NADH   irreversible | L-Aspartate 4-semialdehyde + H+ + Nicotinamide adenine dinucleotide - reduced → L-Homoserine + Nicotinamide adenine dinucleotide | cytosol | 1.1.1.3 | FOINLA_04266 | -
Phosphoglycerate dehydrogenase | 3-Phospho-D-glycerate + Nicotinamide adenine dinucleotide → 3-Phosphohydroxypyruvate + H+ + Nicotinamide adenine dinucleotide - reduced | cytosol | 1.1.1.95 | FOINLA_01937 or FOINLA_05154 or FOINLA_05648 or (FOINLA_05154 and FOINLA_05648) | -
Phosphoserine transaminase | 3-Phosphohydroxypyruvate + L-Glutamate → 2-Oxoglutarate + O-Phospho-L-serine | cytosol | 2.6.1.52 | FOINLA_01938 | -
Phosphoserine phosphatase (L-serine) | H2O + O-Phospho-L-serine → Phosphate + L-Serine | cytosol | 3.1.3.3 | FOINLA_05023 | -
Glycine hydroxymethyltransferase, reversible | L-Serine + 5,6,7,8-Tetrahydrofolate ⇌ Glycine + H2O + 5,10-Methylenetetrahydrofolate | cytosol | 2.1.2.1 | FOINLA_03068 or FOINLA_03873 | -
Glycine C-acetyltransferase | Acetyl-CoA + Glycine ⇌ L-2-Amino-3-oxobutanoate + Coenzyme A | cytosol | 2.3.1.29, 2.3.1.37 | FOINLA_00048 or FOINLA_03165 or FOINLA_05266 | -
L-serine deaminase | L-Serine → Ammonium + Pyruvate | cytosol | 4.3.1.15, 4.3.1.17, 4.3.1.19 | FOINLA_04091 or FOINLA_04962 or FOINLA_05818 or FOINLA_06951 | -
Sarcosine oxidase | H2O + O2 + Sarcosine → Formaldehyde + Glycine + Hydrogen peroxide | cytosol | 1.5.3.1 | FOINLA_05103 or FOINLA_05896 or (FOINLA_02080 and FOINLA_02081 and FOINLA_02082 and FOINLA_05537) | -
D-serine deaminase | D-Serine → Ammonium + Pyruvate | cytosol | 4.3.1.18 | FOINLA_04091 or FOINLA_06267 | -
S-2-hydroxyglutarate oxidase | (S)-2-Hydroxyglutarate + O2 → 2-Oxoglutarate + Hydrogen peroxide | cytosol | - | FOINLA_05655 | -
L-threonine dehydrogenase | Nicotinamide adenine dinucleotide + L-Threonine → L-2-Amino-3-oxobutanoate + H+ + Nicotinamide adenine dinucleotide - reduced | cytosol | 1.1.1.103 | FOINLA_00047 | -

Subsystem: Glycine and Serine Metabolism